Carotenoid metabolism in an organism or community that the file does not name
Subsystem of Model Exported from COBRA Toolbox (emilpaulitz/PCM), a genome-scale metabolic model of an organism or community that the file does not name. It holds 88 reactions and 12 genes.

reaction | equation | compartment | EC | gene rule | PMID
geranylgeranyl-diphosphate:geranylgeranyl-diphosphate geranylgeranyltransferase (prephytoene-diphosphate-forming); 2.5.2.32 | 2 Geranylgeranyl_diphosphate → Diphosphate, Pyrophosphate + Prephytoene diphosphate | chloroplast | 2.5.1.32, 2.5.1.148 | ATShahdara_5G24910 | -
geranylgeranyl-diphosphate:geranylgeranyl-diphosphate geranylgeranyltransferase (prephytoene-diphosphate-forming); 2.5.2.32 (reversible) | Diphosphate, Pyrophosphate + Prephytoene diphosphate → 2 Geranylgeranyl_diphosphate | chloroplast | 2.5.1.32, 2.5.1.148 | ATShahdara_5G24910 | -
prephytoene diphosphate:geranylgeranyl-diphosphate geranylgeranyltransferase; 2.5.2.32 (reversible) | Diphosphate, Pyrophosphate + 15-cis-Phytoene → Prephytoene diphosphate | chloroplast | - | ATShahdara_5G24910 | -
prephytoene diphosphate:geranylgeranyl-diphosphate geranylgeranyltransferase; 2.5.2.32 | Prephytoene diphosphate → Diphosphate, Pyrophosphate + 15-cis-Phytoene | chloroplast | - | ATShahdara_5G24910 | -
prephytoene diphosphate:geranylgeranyl-diphosphate geranylgeranyltransferase; 2.5.2.32 (reversible) | Diphosphate, Pyrophosphate + all-trans-Phytoene → Prephytoene diphosphate | chloroplast | 2.5.1.32 | ATShahdara_5G24910 | -
prephytoene diphosphate:geranylgeranyl-diphosphate geranylgeranyltransferase; 2.5.2.32 | Prephytoene diphosphate → Diphosphate, Pyrophosphate + all-trans-Phytoene | chloroplast | 2.5.1.32 | ATShahdara_5G24910 | -
15-cis-phytoene:plastoquinone oxidoreductase | all-trans-Phytoene + Nicotinamide adenine dinucleotide → Nicotinamide adenine dinucleotide - reduced + H+, proton + all-trans-Phytofluene | chloroplast | 1.3.5.5 | ATShahdara_4G21140 | -
15-cis-phytoene:plastoquinone oxidoreductase (reversible) | Nicotinamide adenine dinucleotide - reduced + H+, proton + all-trans-Phytofluene → all-trans-Phytoene + Nicotinamide adenine dinucleotide | chloroplast | 1.3.5.5 | ATShahdara_4G21140 | -
15-cis-phytoene:acceptor oxidoreductase (reversible) | Nicotinamide adenine dinucleotide - reduced + H+, proton + all-trans-zeta-Carotene → all-trans-Phytofluene + Nicotinamide adenine dinucleotide | chloroplast | 1.3.5.5, 1.3.99.30 | ATShahdara_4G21140 | -
15-cis-phytoene:acceptor oxidoreductase | all-trans-Phytofluene + Nicotinamide adenine dinucleotide → Nicotinamide adenine dinucleotide - reduced + H+, proton + all-trans-zeta-Carotene | chloroplast | 1.3.5.5, 1.3.99.30 | ATShahdara_4G21140 | -
zeta-Carotene, hydrogen-donor:oxygen oxidoreductase | Nicotinamide adenine dinucleotide - reduced + O2, oxygen + H+, proton + all-trans-zeta-Carotene → 2 H2O, water + all-trans-Neurosporene + Nicotinamide adenine dinucleotide | chloroplast | 1.3.5.6, 1.3.99.30 | - | -
zeta-Carotene, hydrogen-donor:oxygen oxidoreductase (reversible) | 2 H2O, water + all-trans-Neurosporene + Nicotinamide adenine dinucleotide → Nicotinamide adenine dinucleotide - reduced + O2, oxygen + H+, proton + all-trans-zeta-Carotene | chloroplast | 1.3.5.6, 1.3.99.30 | - | -
Neurosporene, hydrogen-donor:oxygen oxidoreductase | Nicotinamide adenine dinucleotide - reduced + O2, oxygen + H+, proton + all-trans-Neurosporene → 2 H2O, water + Lycopene + Nicotinamide adenine dinucleotide | chloroplast | 1.3.5.6, 1.3.99.30 | - | -
Neurosporene, hydrogen-donor:oxygen oxidoreductase (reversible) | 2 H2O, water + Lycopene + Nicotinamide adenine dinucleotide → Nicotinamide adenine dinucleotide - reduced + O2, oxygen + H+, proton + all-trans-Neurosporene | chloroplast | 1.3.5.6, 1.3.99.30 | - | -
zeaxanthin,NADH:oxygen oxidoreductase | O2, oxygen + 2 H+, proton + 2 Reduced ferredoxin + Zeaxanthin → H2O, water + 2 Oxidized ferredoxin + Antheraxanthin | chloroplast | 1.14.15.21 | ATShahdara_5G65580 | -
alpha-carotene,reduced ferredoxin [iron-sulfur] cluster:oxygen 3-oxidoreductase (reversible) | H2O, water + 2 Oxidized ferredoxin + Zeinoxanthin → O2, oxygen + 2 H+, proton + 2 Reduced ferredoxin + alpha-Carotene | chloroplast | 1.14.15.24 | ATShahdara_4G32620 | -
zeaxanthin,NADH:oxygen oxidoreductase | O2, oxygen + 2 H+, proton + 2 Reduced ferredoxin + Antheraxanthin → H2O, water + 2 Oxidized ferredoxin + Violaxanthin | chloroplast | 1.14.15.21 | ATShahdara_5G65580 | -
alpha-carotene,reduced ferredoxin [iron-sulfur] cluster:oxygen 3-oxidoreductase (reversible) | H2O, water + 2 Oxidized ferredoxin + Zeinoxanthin → O2, oxygen + 2 H+, proton + 2 Reduced ferredoxin + alpha-Carotene | chloroplast | 1.14.15.24 | ATShahdara_5G51410 | -
9-cis-Violaxanthin:9-cis-epoxycarotenoid dioxygenase | O2, oxygen + 9-cis-Violaxanthin → Xanthoxin + C25-Epoxy-apo-aldehyde | chloroplast | - | ATShahdara_1G70370 | -
9-cis-Violaxanthin:9-cis-epoxycarotenoid dioxygenase (reversible) | Xanthoxin + C25-Epoxy-apo-aldehyde → O2, oxygen + 9-cis-Violaxanthin | chloroplast | - | ATShahdara_1G70370 | -
9-cis-Violaxanthin:9-cis-epoxycarotenoid dioxygenase | O2, oxygen + 9-cis-Violaxanthin → Xanthoxin + C25-Epoxy-apo-aldehyde | chloroplast | - | ATShahdara_3G19090 | -
9-cis-Violaxanthin:9-cis-epoxycarotenoid dioxygenase (reversible) | Xanthoxin + C25-Epoxy-apo-aldehyde → O2, oxygen + 9-cis-Violaxanthin | chloroplast | - | ATShahdara_3G19090 | -
9-cis-Violaxanthin:9-cis-epoxycarotenoid dioxygenase | O2, oxygen + 9-cis-Violaxanthin → Xanthoxin + C25-Epoxy-apo-aldehyde | chloroplast | - | ATShahdara_4G25540 | -
9-cis-Violaxanthin:9-cis-epoxycarotenoid dioxygenase (reversible) | Xanthoxin + C25-Epoxy-apo-aldehyde → O2, oxygen + 9-cis-Violaxanthin | chloroplast | - | ATShahdara_4G25540 | -
alpha-carotene,reduced ferredoxin [iron-sulfur] cluster:oxygen 3-oxidoreductase | O2, oxygen + 2 H+, proton + 2 Reduced ferredoxin + alpha-Carotene → H2O, water + 2 Oxidized ferredoxin + Zeinoxanthin | chloroplast | 1.14.15.24 | ATShahdara_4G32620 | -
zeinoxanthin,[reduced NADPH---hemoprotein reductase]:oxygen oxidoreductase (3-hydroxylating) (reversible) | H2O, water + [Oxidized NADPH---hemoprotein reductase] + Lutein → O2, oxygen + H+, proton + [Reduced NADPH---hemoprotein reductase] + Zeinoxanthin | chloroplast | 1.14.14.158 | ATShahdara_3G48870 | -
alpha-carotene,reduced ferredoxin [iron-sulfur] cluster:oxygen 3-oxidoreductase | O2, oxygen + 2 H+, proton + 2 Reduced ferredoxin + alpha-Carotene → H2O, water + 2 Oxidized ferredoxin + Zeinoxanthin | chloroplast | 1.14.15.24 | ATShahdara_5G51410 | -
echinenone,reduced ferredoxin [iron-sulfur] cluster:oxygen 3-oxidoreductase (reversible) | H2O, water + 2 Oxidized ferredoxin + 3'-Hydroxyechinenone → O2, oxygen + 2 H+, proton + 2 Reduced ferredoxin + Echinenone | chloroplast | 1.14.15.24 | ATShahdara_4G32620 | -
zeinoxanthin,[reduced NADPH---hemoprotein reductase]:oxygen oxidoreductase (3-hydroxylating) | O2, oxygen + H+, proton + [Reduced NADPH---hemoprotein reductase] + Zeinoxanthin → H2O, water + [Oxidized NADPH---hemoprotein reductase] + Lutein | chloroplast | 1.14.14.158 | ATShahdara_3G48870 | -
echinenone,reduced ferredoxin [iron-sulfur] cluster:oxygen 3-oxidoreductase (reversible) | H2O, water + 2 Oxidized ferredoxin + 3'-Hydroxyechinenone → O2, oxygen + 2 H+, proton + 2 Reduced ferredoxin + Echinenone | chloroplast | 1.14.15.24 | ATShahdara_5G51410 | -
beta-carotene,reduced ferredoxin [iron-sulfur] cluster:oxygen 3-oxidoreductase | O2, oxygen + 2 H+, proton + 2 Reduced ferredoxin + beta-Carotene → H2O, water + 2 Oxidized ferredoxin + beta-Cryptoxanthin | chloroplast | 1.14.15.24 | ATShahdara_4G32620 | -
echinenone,reduced ferredoxin [iron-sulfur] cluster:oxygen 3-oxidoreductase (reversible) | H2O, water + 2 Oxidized ferredoxin + 3-Hydroxyechinenone → O2, oxygen + 2 H+, proton + 2 Reduced ferredoxin + Echinenone | chloroplast | 1.14.15.24 | ATShahdara_4G32620 | -
beta-carotene,reduced ferredoxin [iron-sulfur] cluster:oxygen 3-oxidoreductase | O2, oxygen + 2 H+, proton + 2 Reduced ferredoxin + beta-Carotene → H2O, water + 2 Oxidized ferredoxin + beta-Cryptoxanthin | chloroplast | 1.14.15.24 | ATShahdara_5G51410 | -
echinenone,reduced ferredoxin [iron-sulfur] cluster:oxygen 3-oxidoreductase (reversible) | H2O, water + 2 Oxidized ferredoxin + 3-Hydroxyechinenone → O2, oxygen + 2 H+, proton + 2 Reduced ferredoxin + Echinenone | chloroplast | 1.14.15.24 | ATShahdara_5G51410 | -
beta-cryptoxanthin,reduced ferredoxin [iron-sulfur] cluster:oxygen 3-oxidoreductase | O2, oxygen + 2 H+, proton + 2 Reduced ferredoxin + beta-Cryptoxanthin → H2O, water + 2 Oxidized ferredoxin + Zeaxanthin | chloroplast | 1.14.15.24 | ATShahdara_4G32620 | -
canthaxanthin,reduced ferredoxin [iron-sulfur] cluster:oxygen 3-oxidoreductase (reversible) | H2O, water + 2 Oxidized ferredoxin + Phoenicoxanthin → O2, oxygen + 2 H+, proton + 2 Reduced ferredoxin + Canthaxanthin | chloroplast | - | ATShahdara_4G32620 | -
beta-cryptoxanthin,reduced ferredoxin [iron-sulfur] cluster:oxygen 3-oxidoreductase | O2, oxygen + 2 H+, proton + 2 Reduced ferredoxin + beta-Cryptoxanthin → H2O, water + 2 Oxidized ferredoxin + Zeaxanthin | chloroplast | 1.14.15.24 | ATShahdara_5G51410 | -
canthaxanthin,reduced ferredoxin [iron-sulfur] cluster:oxygen 3-oxidoreductase (reversible) | H2O, water + 2 Oxidized ferredoxin + Phoenicoxanthin → O2, oxygen + 2 H+, proton + 2 Reduced ferredoxin + Canthaxanthin | chloroplast | - | ATShahdara_5G51410 | -
echinenone,reduced ferredoxin [iron-sulfur] cluster:oxygen 3-oxidoreductase | O2, oxygen + 2 H+, proton + 2 Reduced ferredoxin + Echinenone → H2O, water + 2 Oxidized ferredoxin + 3'-Hydroxyechinenone | chloroplast | 1.14.15.24 | ATShahdara_4G32620 | -
3'-hydroxyechinenone,reduced ferredoxin [iron-sulfur] cluster:oxygen 3-oxidoreductase (reversible) | H2O, water + 2 Oxidized ferredoxin + Adonixanthin → O2, oxygen + 2 H+, proton + 2 Reduced ferredoxin + 3'-Hydroxyechinenone | chloroplast | 1.14.15.24 | ATShahdara_4G32620 | -
echinenone,reduced ferredoxin [iron-sulfur] cluster:oxygen 3-oxidoreductase | O2, oxygen + 2 H+, proton + 2 Reduced ferredoxin + Echinenone → H2O, water + 2 Oxidized ferredoxin + 3'-Hydroxyechinenone | chloroplast | 1.14.15.24 | ATShahdara_5G51410 | -
3'-hydroxyechinenone,reduced ferredoxin [iron-sulfur] cluster:oxygen 3-oxidoreductase (reversible) | H2O, water + 2 Oxidized ferredoxin + Adonixanthin → O2, oxygen + 2 H+, proton + 2 Reduced ferredoxin + 3'-Hydroxyechinenone | chloroplast | 1.14.15.24 | ATShahdara_5G51410 | -
echinenone,reduced ferredoxin [iron-sulfur] cluster:oxygen 3-oxidoreductase | O2, oxygen + 2 H+, proton + 2 Reduced ferredoxin + Echinenone → H2O, water + 2 Oxidized ferredoxin + 3-Hydroxyechinenone | chloroplast | 1.14.15.24 | ATShahdara_4G32620 | -
3-hydroxyechinenone,reduced ferredoxin [iron-sulfur] cluster:oxygen 3-oxidoreductase (reversible) | H2O, water + 2 Oxidized ferredoxin + Adonixanthin → O2, oxygen + 2 H+, proton + 2 Reduced ferredoxin + 3-Hydroxyechinenone | chloroplast | 1.14.15.24 | ATShahdara_4G32620 | -
echinenone,reduced ferredoxin [iron-sulfur] cluster:oxygen 3-oxidoreductase | O2, oxygen + 2 H+, proton + 2 Reduced ferredoxin + Echinenone → H2O, water + 2 Oxidized ferredoxin + 3-Hydroxyechinenone | chloroplast | 1.14.15.24 | ATShahdara_5G51410 | -
3-hydroxyechinenone,reduced ferredoxin [iron-sulfur] cluster:oxygen 3-oxidoreductase (reversible) | H2O, water + 2 Oxidized ferredoxin + Adonixanthin → O2, oxygen + 2 H+, proton + 2 Reduced ferredoxin + 3-Hydroxyechinenone | chloroplast | 1.14.15.24 | ATShahdara_5G51410 | -
canthaxanthin,reduced ferredoxin [iron-sulfur] cluster:oxygen 3-oxidoreductase | O2, oxygen + 2 H+, proton + 2 Reduced ferredoxin + Canthaxanthin → H2O, water + 2 Oxidized ferredoxin + Phoenicoxanthin | chloroplast | - | ATShahdara_4G32620 | -
phoenicoxanthin,reduced ferredoxin [iron-sulfur] cluster:oxygen 3'-oxidoreductase (reversible) | H2O, water + 2 Oxidized ferredoxin + Astaxanthin → O2, oxygen + 2 H+, proton + 2 Reduced ferredoxin + Phoenicoxanthin | chloroplast | - | ATShahdara_4G32620 | -
canthaxanthin,reduced ferredoxin [iron-sulfur] cluster:oxygen 3-oxidoreductase | O2, oxygen + 2 H+, proton + 2 Reduced ferredoxin + Canthaxanthin → H2O, water + 2 Oxidized ferredoxin + Phoenicoxanthin | chloroplast | - | ATShahdara_5G51410 | -
phoenicoxanthin,reduced ferredoxin [iron-sulfur] cluster:oxygen 3'-oxidoreductase (reversible) | H2O, water + 2 Oxidized ferredoxin + Astaxanthin → O2, oxygen + 2 H+, proton + 2 Reduced ferredoxin + Phoenicoxanthin | chloroplast | - | ATShahdara_5G51410 | -
3'-hydroxyechinenone,reduced ferredoxin [iron-sulfur] cluster:oxygen 3-oxidoreductase | O2, oxygen + 2 H+, proton + 2 Reduced ferredoxin + 3'-Hydroxyechinenone → H2O, water + 2 Oxidized ferredoxin + Adonixanthin | chloroplast | 1.14.15.24 | ATShahdara_4G32620 | -
alpha-carotene,[reduced NADPH---hemoprotein reductase]:oxygen oxidoreductase (3-hydroxylating) (reversible) | H2O, water + [Oxidized NADPH---hemoprotein reductase] + alpha-Cryptoxanthin → O2, oxygen + H+, proton + [Reduced NADPH---hemoprotein reductase] + alpha-Carotene | chloroplast | 1.14.14.158 | ATShahdara_3G48870 | -
3'-hydroxyechinenone,reduced ferredoxin [iron-sulfur] cluster:oxygen 3-oxidoreductase | O2, oxygen + 2 H+, proton + 2 Reduced ferredoxin + 3'-Hydroxyechinenone → H2O, water + 2 Oxidized ferredoxin + Adonixanthin | chloroplast | 1.14.15.24 | ATShahdara_5G51410 | -
alpha-cryptoxanthin,reduced ferredoxin [iron-sulfur] cluster:oxygen 3-oxidoreductase (reversible) | H2O, water + 2 Oxidized ferredoxin + Lutein → O2, oxygen + 2 H+, proton + 2 Reduced ferredoxin + alpha-Cryptoxanthin | chloroplast | 1.14.15.24 | ATShahdara_4G32620 | -
3-hydroxyechinenone,reduced ferredoxin [iron-sulfur] cluster:oxygen 3-oxidoreductase | O2, oxygen + 2 H+, proton + 2 Reduced ferredoxin + 3-Hydroxyechinenone → H2O, water + 2 Oxidized ferredoxin + Adonixanthin | chloroplast | 1.14.15.24 | ATShahdara_4G32620 | -
alpha-cryptoxanthin,reduced ferredoxin [iron-sulfur] cluster:oxygen 3-oxidoreductase (reversible) | H2O, water + 2 Oxidized ferredoxin + Lutein → O2, oxygen + 2 H+, proton + 2 Reduced ferredoxin + alpha-Cryptoxanthin | chloroplast | 1.14.15.24 | ATShahdara_5G51410 | -
3-hydroxyechinenone,reduced ferredoxin [iron-sulfur] cluster:oxygen 3-oxidoreductase | O2, oxygen + 2 H+, proton + 2 Reduced ferredoxin + 3-Hydroxyechinenone → H2O, water + 2 Oxidized ferredoxin + Adonixanthin | chloroplast | 1.14.15.24 | ATShahdara_5G51410 | -
phoenicoxanthin,reduced ferredoxin [iron-sulfur] cluster:oxygen 3'-oxidoreductase | O2, oxygen + 2 H+, proton + 2 Reduced ferredoxin + Phoenicoxanthin → H2O, water + 2 Oxidized ferredoxin + Astaxanthin | chloroplast | - | ATShahdara_4G32620 | -
phoenicoxanthin,reduced ferredoxin [iron-sulfur] cluster:oxygen 3'-oxidoreductase | O2, oxygen + 2 H+, proton + 2 Reduced ferredoxin + Phoenicoxanthin → H2O, water + 2 Oxidized ferredoxin + Astaxanthin | chloroplast | - | ATShahdara_5G51410 | -
alpha-carotene,[reduced NADPH---hemoprotein reductase]:oxygen oxidoreductase (3-hydroxylating) | O2, oxygen + H+, proton + [Reduced NADPH---hemoprotein reductase] + alpha-Carotene → H2O, water + [Oxidized NADPH---hemoprotein reductase] + alpha-Cryptoxanthin | chloroplast | 1.14.14.158 | ATShahdara_3G48870 | -
cytochrome P-450 reductase | Nicotinamide adenine dinucleotide phosphate - reduced + [Oxidized NADPH---hemoprotein reductase] → Nicotinamide adenine dinucleotide phosphate + [Reduced NADPH---hemoprotein reductase] | chloroplast | 1.6.2.4 | - | -
cytochrome P-450 reductase (reversible) | Nicotinamide adenine dinucleotide phosphate + [Reduced NADPH---hemoprotein reductase] → Nicotinamide adenine dinucleotide phosphate - reduced + [Oxidized NADPH---hemoprotein reductase] | chloroplast | 1.6.2.4 | - | -
alpha-cryptoxanthin,reduced ferredoxin [iron-sulfur] cluster:oxygen 3-oxidoreductase | O2, oxygen + 2 H+, proton + 2 Reduced ferredoxin + alpha-Cryptoxanthin → H2O, water + 2 Oxidized ferredoxin + Lutein | chloroplast | 1.14.15.24 | ATShahdara_4G32620 | -
alpha-cryptoxanthin,reduced ferredoxin [iron-sulfur] cluster:oxygen 3-oxidoreductase | O2, oxygen + 2 H+, proton + 2 Reduced ferredoxin + alpha-Cryptoxanthin → H2O, water + 2 Oxidized ferredoxin + Lutein | chloroplast | 1.14.15.24 | ATShahdara_5G51410 | -
9-cis-epoxycarotenoid 11,12-dioxygenase | O2, oxygen + 9-cis-Epoxycarotenoid → Xanthoxin + 12'-apo-Carotenal | chloroplast | - | ATShahdara_1G70370 | -
9-cis-epoxycarotenoid 11,12-dioxygenase (reversible) | Xanthoxin + 12'-apo-Carotenal → O2, oxygen + 9-cis-Epoxycarotenoid | chloroplast | - | ATShahdara_1G70370 | -
9-cis-epoxycarotenoid 11,12-dioxygenase | O2, oxygen + 9-cis-Epoxycarotenoid → Xanthoxin + 12'-apo-Carotenal | chloroplast | - | ATShahdara_3G19090 | -
9-cis-epoxycarotenoid 11,12-dioxygenase (reversible) | Xanthoxin + 12'-apo-Carotenal → O2, oxygen + 9-cis-Epoxycarotenoid | chloroplast | - | ATShahdara_3G19090 | -
9-cis-epoxycarotenoid 11,12-dioxygenase | O2, oxygen + 9-cis-Epoxycarotenoid → Xanthoxin + 12'-apo-Carotenal | chloroplast | - | ATShahdara_4G25540 | -
9-cis-epoxycarotenoid 11,12-dioxygenase (reversible) | Xanthoxin + 12'-apo-Carotenal → O2, oxygen + 9-cis-Epoxycarotenoid | chloroplast | - | ATShahdara_4G25540 | -
beta-carotene,reduced ferredoxin [iron-sulfur] cluster:oxygen 3-oxidoreductase | 2 O2, oxygen + 4 H+, proton + 4 Reduced ferredoxin + beta-Carotene → 2 H2O, water + 4 Oxidized ferredoxin + Zeaxanthin | chloroplast | 1.14.15.24 | ATShahdara_4G32620 | -
zeaxanthin,NADH:oxygen oxidoreductase | 2 O2, oxygen + 4 H+, proton + 4 Reduced ferredoxin + Zeaxanthin → 2 H2O, water + 4 Oxidized ferredoxin + Violaxanthin | chloroplast | 1.14.15.21 | ATShahdara_5G65580 | -
violaxanthin:ascorbate oxidoreductase | Ascorbate + Violaxanthin → H2O, water + Dehydroascorbate + Antheraxanthin | chloroplast | 1.23.5.1 | ATShahdara_1G17290 | -
antheraxanthin:ascorbate oxidoreductase | Ascorbate + Antheraxanthin → H2O, water + Dehydroascorbate + Zeaxanthin | chloroplast | 1.23.5.1 | ATShahdara_1G17290 | -
beta-carotene,reduced ferredoxin [iron-sulfur] cluster:oxygen 3-oxidoreductase | 2 O2, oxygen + 4 H+, proton + 4 Reduced ferredoxin + beta-Carotene → 2 H2O, water + 4 Oxidized ferredoxin + Zeaxanthin | chloroplast | 1.14.15.24 | ATShahdara_5G51410 | -
carotenoid beta-end group lyase (decyclizing) | Lycopene → gamma-carotene | chloroplast | 5.5.1.19 | - | -
carotenoid beta-end group lyase (decyclizing) | gamma-carotene → beta-Carotene | chloroplast | 5.5.1.19 | - | -
carotenoid psi-end group lyase (decyclizing); 5.5.1.18 | Lycopene → delta-Carotene | chloroplast | 5.5.1.18 | ATShahdara_5G55680 | -
carotenoid beta-end group lyase (decyclizing); 5.5.1.19 | delta-Carotene → alpha-Carotene | chloroplast | 5.5.1.19 | - | -
carotenoid psi-end group lyase (decyclizing); 5.5.1.18 | delta-Carotene → epsilon-Carotene | chloroplast | - | ATShahdara_5G55680 | -
carotenoid psi-end group lyase (decyclizing); 5.5.1.18 (reversible) | epsilon-Carotene → delta-Carotene | chloroplast | - | ATShahdara_5G55680 | -
carotenoid psi-end group lyase (decyclizing); 5.5.1.18 | all-trans-Neurosporene → alpha-Zeacarotene | chloroplast | - | ATShahdara_5G55680 | -
carotenoid psi-end group lyase (decyclizing); 5.5.1.18 (reversible) | alpha-Zeacarotene → all-trans-Neurosporene | chloroplast | - | ATShahdara_5G55680 | -
15-cis-phytoene:plastoquinone oxidoreductase | 15-cis-Phytoene + 2 Plastoquinone-9 → 2 Plastoquinol-9 + 9,15,9'-tricis-zeta-Carotene | chloroplast | 1.3.5.5 | ATShahdara_4G21140 | -
9,15,9'-tricis-zeta-carotene cis-trans-isomerase | 9,15,9'-tricis-zeta-Carotene → 9,9'-dicis-zeta-Carotene | chloroplast | - | ATShahdara_1G19640 | -
9,15,9'-tricis-zeta-carotene cis-trans-isomerase (reversible) | 9,9'-dicis-zeta-Carotene → 9,15,9'-tricis-zeta-Carotene | chloroplast | - | ATShahdara_1G19640 | -
15-cis-phytoene:plastoquinone oxidoreductase | 15-cis-Phytoene + Plastoquinone-9 → Plastoquinol-9 + 15,9'-dicis-Phytofluene | chloroplast | 1.3.5.5 | ATShahdara_4G21140 | -
15,9'-dicis-phytofluene:plastoquinone oxidoreductase | Plastoquinone-9 + 15,9'-dicis-Phytofluene → Plastoquinol-9 + 9,15,9'-tricis-zeta-Carotene | chloroplast | 1.3.5.5 | ATShahdara_4G21140 | -